A KEGG organism pathway
Organism: Streptomyces castrisilvae (Prokaryotes > Bacteria > Actinomycetota > Streptomyces)
Derived from the reference map by orthology, which does not show that the pathway is active here.
Only part of this genome's gene assignments is listed here. (part 1 of 2)

Reaction sequence 1 (genes listed for only part of it)
Step 1: Pyruvate <=> (S)-2-Acetolactate. (S)-2-Acetolactate + CO2 <=> 2 Pyruvate (R00226, EC 2.2.1.6). Catalysed by acetolactate synthase I/III small subunit: ilvN (P8A18_24725).
Step 2: (S)-2-Acetolactate <=> 3-Hydroxy-3-methyl-2-oxobutanoic acid (R05071, EC 1.1.1.86). Catalysed by ketol-acid reductoisomerase: ilvC (P8A18_24730).
Step 3: 3-Hydroxy-3-methyl-2-oxobutanoic acid <=> (R)-2,3-Dihydroxy-3-methylbutanoate. (R)-2,3-Dihydroxy-3-methylbutanoate + NADP+ <=> 3-Hydroxy-3-methyl-2-oxobutanoic acid + NADPH + H+ (R04440, EC 1.1.1.86). Catalysed by ketol-acid reductoisomerase: ilvC.
Alternative to steps 2-3: (S)-2-Acetolactate => (R)-2,3-Dihydroxy-3-methylbutanoate. (R)-2,3-Dihydroxy-3-methylbutanoate + NADP+ <=> (S)-2-Acetolactate + NADPH + H+ (R04439, EC 1.1.1.86). Catalysed by ketol-acid reductoisomerase: ilvC.
Step 4: (R)-2,3-Dihydroxy-3-methylbutanoate <=> 3-Methyl-2-oxobutanoic acid. (R)-2,3-Dihydroxy-3-methylbutanoate <=> 3-Methyl-2-oxobutanoic acid + H2O (R04441, EC 4.2.1.9). Catalysed by dihydroxy-acid dehydratase: ilvD (P8A18_14390).
Step 5: 3-Methyl-2-oxobutanoic acid <=> L-Valine. Reaction R01214.
Step 6: New starting compound: 2-Oxobutanoate <=> (S)-2-Aceto-2-hydroxybutanoate. Pyruvate + 2-Oxobutanoate <=> (S)-2-Aceto-2-hydroxybutanoate + CO2 (R08648, EC 2.2.1.6). Catalysed by acetolactate synthase I/III small subunit: ilvN.
Step 7: (S)-2-Aceto-2-hydroxybutanoate <=> (R)-3-Hydroxy-3-methyl-2-oxopentanoate (R05069, EC 1.1.1.86). Catalysed by ketol-acid reductoisomerase: ilvC.
Step 8: (R)-3-Hydroxy-3-methyl-2-oxopentanoate <=> (R)-2,3-Dihydroxy-3-methylpentanoate. (R)-2,3-Dihydroxy-3-methylpentanoate + NADP+ <=> (R)-3-Hydroxy-3-methyl-2-oxopentanoate + NADPH + H+ (R05068, EC 1.1.1.86). Catalysed by ketol-acid reductoisomerase: ilvC.
Step 9: (R)-2,3-Dihydroxy-3-methylpentanoate <=> (S)-3-Methyl-2-oxopentanoic acid. (R)-2,3-Dihydroxy-3-methylpentanoate <=> (S)-3-Methyl-2-oxopentanoic acid + H2O (R05070, EC 4.2.1.9). Catalysed by dihydroxy-acid dehydratase: ilvD.
Step 10: (S)-3-Methyl-2-oxopentanoic acid <=> L-Isoleucine. Reaction R02199.

Reaction sequence 2 (genes listed for only part of it)
Step 1: 5-Phospho-alpha-D-ribose 1-diphosphate <=> 1-(5-Phospho-D-ribosyl)-ATP. 1-(5-Phospho-D-ribosyl)-ATP + Diphosphate <=> ATP + 5-Phospho-alpha-D-ribose 1-diphosphate (R01071, EC 2.4.2.17). Catalysed by ATP phosphoribosyltransferase: hisG (P8A18_04125).
Step 2: 1-(5-Phospho-D-ribosyl)-ATP <=> Phosphoribosyl-AMP. 1-(5-Phospho-D-ribosyl)-ATP + H2O <=> Phosphoribosyl-AMP + Diphosphate (R04035, EC 3.6.1.31). Catalysed by phosphoribosyl-ATP pyrophosphohydrolase: P8A18_04130.
Step 3: Phosphoribosyl-AMP <=> 5-(5-Phospho-D-ribosylaminoformimino)-1-(5-phosphoribosyl)-imidazole-4-carboxamide. Phosphoribosyl-AMP + H2O <=> 5-(5-Phospho-D-ribosylaminoformimino)-1-(5-phosphoribosyl)-imidazole-4-carboxamide (R04037, EC 3.5.4.19). Catalysed by phosphoribosyl-AMP cyclohydrolase: hisI (P8A18_07340).
Step 4: 5-(5-Phospho-D-ribosylaminoformimino)-1-(5-phosphoribosyl)-imidazole-4-carboxamide <=> N-(5'-Phospho-D-1'-ribulosylformimino)-5-amino-1-(5''-phospho-D-ribosyl)-4-imidazolecarboxamide. Reaction R04640.
Step 5: N-(5'-Phospho-D-1'-ribulosylformimino)-5-amino-1-(5''-phospho-D-ribosyl)-4-imidazolecarboxamide <=> D-erythro-1-(Imidazol-4-yl)glycerol 3-phosphate. N-(5'-Phospho-D-1'-ribulosylformimino)-5-amino-1-(5''-phospho-D-ribosyl)-4-imidazolecarboxamide + L-Glutamine <=> D-erythro-1-(Imidazol-4-yl)glycerol 3-phosphate + 1-(5'-Phosphoribosyl)-5-amino-4-imidazolecarboxamide + L-Glutamate (R04558, EC 4.3.2.10). Catalysed by imidazole glycerol-phosphate synthase subunit HisF: hisF (P8A18_07370); imidazole glycerol-phosphate synthase subunit HisH: hisH (P8A18_07385).
Step 6: D-erythro-1-(Imidazol-4-yl)glycerol 3-phosphate <=> 3-(Imidazol-4-yl)-2-oxopropyl phosphate. D-erythro-1-(Imidazol-4-yl)glycerol 3-phosphate <=> 3-(Imidazol-4-yl)-2-oxopropyl phosphate + H2O (R03457, EC 4.2.1.19). Catalysed by imidazoleglycerol-phosphate dehydratase: hisB (P8A18_07395).
Step 7: 3-(Imidazol-4-yl)-2-oxopropyl phosphate <=> L-Histidinol phosphate. Reaction R03243.
Step 8: L-Histidinol phosphate <=> L-Histidinol. L-Histidinol phosphate + H2O <=> L-Histidinol + Orthophosphate (R03013, EC 3.1.3.15). Catalysed by histidinol-phosphatase: hisN (P8A18_23305).
Step 9: L-Histidinol <=> L-Histidinal. L-Histidinol + NAD+ <=> L-Histidinal + NADH + H+ (R03012, EC 1.1.1.23). Catalysed by histidinol dehydrogenase: hisD (P8A18_07405).
Step 10: L-Histidinal <=> L-Histidine. L-Histidinal + H2O + NAD+ <=> L-Histidine + NADH + H+ (R01163, EC 1.1.1.23). Catalysed by histidinol dehydrogenase: hisD.

Reaction sequence 3 (genes listed for only part of it)
Step 1: D-Glyceraldehyde 3-phosphate + Pyruvate <=> 1-Deoxy-D-xylulose 5-phosphate. Pyruvate + D-Glyceraldehyde 3-phosphate <=> 1-Deoxy-D-xylulose 5-phosphate + CO2 (R05636, EC 2.2.1.7). Catalysed by 1-deoxy-D-xylulose-5-phosphate synthase: dxs (P8A18_27385), dxs (P8A18_30550).
Step 2: 1-Deoxy-D-xylulose 5-phosphate <=> 2-C-Methyl-D-erythritol 4-phosphate. 2-C-Methyl-D-erythritol 4-phosphate + NADP+ <=> 1-Deoxy-D-xylulose 5-phosphate + NADPH + H+ (R05688, EC 1.1.1.267). Catalysed by 1-deoxy-D-xylulose-5-phosphate reductoisomerase: dxr (P8A18_25590).
Step 3: 2-C-Methyl-D-erythritol 4-phosphate <=> 4-(Cytidine 5'-diphospho)-2-C-methyl-D-erythritol. 2-C-Methyl-D-erythritol 4-phosphate + CTP <=> 4-(Cytidine 5'-diphospho)-2-C-methyl-D-erythritol + Diphosphate (R05633, EC 2.7.7.60). Catalysed by 2-C-methyl-D-erythritol 4-phosphate cytidylyltransferase: ispD (P8A18_18625).
Step 4: 4-(Cytidine 5'-diphospho)-2-C-methyl-D-erythritol <=> 2-Phospho-4-(cytidine 5'-diphospho)-2-C-methyl-D-erythritol. Reaction R05634.
Step 5: 2-Phospho-4-(cytidine 5'-diphospho)-2-C-methyl-D-erythritol <=> 2-C-Methyl-D-erythritol 2,4-cyclodiphosphate. 2-Phospho-4-(cytidine 5'-diphospho)-2-C-methyl-D-erythritol <=> 2-C-Methyl-D-erythritol 2,4-cyclodiphosphate + CMP (R05637, EC 4.6.1.12). Catalysed by 2-C-methyl-D-erythritol 2,4-cyclodiphosphate synthase: ispF (P8A18_18630).
Step 6: 2-C-Methyl-D-erythritol 2,4-cyclodiphosphate <=> 1-Hydroxy-2-methyl-2-butenyl 4-diphosphate. 2-C-Methyl-D-erythritol 2,4-cyclodiphosphate + 2 Reduced ferredoxin <=> 1-Hydroxy-2-methyl-2-butenyl 4-diphosphate + H2O + 2 Oxidized ferredoxin (R08689, EC 1.17.7.1). Catalysed by (E)-4-hydroxy-3-methylbut-2-enyl-diphosphate synthase: ispG (P8A18_25600). Alternatively: 1-Hydroxy-2-methyl-2-butenyl 4-diphosphate + H2O + Oxidized flavodoxin <=> 2-C-Methyl-D-erythritol 2,4-cyclodiphosphate + Reduced flavodoxin (R10859, EC 1.17.7.3). Catalysed by (E)-4-hydroxy-3-methylbut-2-enyl-diphosphate synthase: ispG.
Step 7: 1-Hydroxy-2-methyl-2-butenyl 4-diphosphate <=> Isopentenyl diphosphate. Reaction R05884.
Step 8: Isopentenyl diphosphate <=> Dimethylallyl diphosphate (R01123, EC 5.3.3.2). Catalysed by isopentenyl-diphosphate Delta-isomerase: idi (P8A18_30460).

Reaction sequence 4 (genes listed for only part of it)
Step 1: L-Glutamate <=> L-Glutamyl-tRNA(Glu). tRNA(Glu) + L-Glutamate + ATP <=> L-Glutamyl-tRNA(Glu) + Diphosphate + AMP (R05578, EC 6.1.1.17). Catalysed by glutamyl-tRNA synthetase: gltX (P8A18_25050).
Step 2: L-Glutamyl-tRNA(Glu) <=> (S)-4-Amino-5-oxopentanoate. Reaction R04109.
Step 3: (S)-4-Amino-5-oxopentanoate <=> 5-Aminolevulinate. 5-Aminolevulinate <=> (S)-4-Amino-5-oxopentanoate (R02272, EC 5.4.3.8). Catalysed by glutamate-1-semialdehyde 2,1-aminomutase: hemL (P8A18_14085).
Step 4: 5-Aminolevulinate <=> Porphobilinogen. 2 5-Aminolevulinate <=> Porphobilinogen + 2 H2O (R00036, EC 4.2.1.24). Catalysed by porphobilinogen synthase: hemB (P8A18_14265).
Step 5: Porphobilinogen <=> Hydroxymethylbilane. 4 Porphobilinogen + H2O <=> Hydroxymethylbilane + 4 Ammonia (R00084, EC 2.5.1.61). Catalysed by hydroxymethylbilane synthase: hemC (P8A18_14275).
Step 6: Hydroxymethylbilane <=> Uroporphyrinogen III. Reaction R03165.
Step 7: Uroporphyrinogen III <=> Coproporphyrinogen III. Uroporphyrinogen III <=> Coproporphyrinogen III + 4 CO2 (R03197, EC 4.1.1.37). Catalysed by uroporphyrinogen decarboxylase: hemE (P8A18_27460).
Step 8: Coproporphyrinogen III <=> Protoporphyrinogen IX. Reaction R03220 or R06895.
Step 9: Protoporphyrinogen IX <=> Protoporphyrin. Protoporphyrinogen IX + 3 Oxygen <=> Protoporphyrin + 3 Hydrogen peroxide (R03222, EC 1.3.3.4). Catalysed by protoporphyrinogen/coproporphyrinogen III oxidase: hemG (P8A18_27470).
Step 10: Protoporphyrin <=> Heme. Reaction R00310.

Reaction sequence 5 (genes listed for only part of it)
Step 1: Ammonia <=> L-Glutamine. ATP + L-Glutamate + Ammonia <=> ADP + Orthophosphate + L-Glutamine (R00253, EC 6.3.1.2). Catalysed by glutamine synthetase: glnA (P8A18_08130).
Step 2: L-Glutamine <=> Carbamoyl phosphate. 2 ATP + L-Glutamine + HCO3- + H2O <=> 2 ADP + Orthophosphate + L-Glutamate + Carbamoyl phosphate (R00575, EC 6.3.5.5). Catalysed by carbamoyl-phosphate synthase large subunit: P8A18_10590; carbamoyl-phosphate synthase small subunit: carA (P8A18_04285).
Step 3: Carbamoyl phosphate <=> L-Citrulline. Carbamoyl phosphate + L-Ornithine <=> Orthophosphate + L-Citrulline (R01398, EC 2.1.3.3). Catalysed by ornithine carbamoyltransferase: argF (P8A18_27000).
Step 4: L-Citrulline <=> N-(L-Arginino)succinate. ATP + L-Citrulline + L-Aspartate <=> AMP + Diphosphate + N-(L-Arginino)succinate (R01954, EC 6.3.4.5). Catalysed by argininosuccinate synthase: argG (P8A18_20955).
Step 5: N-(L-Arginino)succinate <=> L-Arginine. N-(L-Arginino)succinate <=> Fumarate + L-Arginine (R01086, EC 4.3.2.1). Catalysed by argininosuccinate lyase: argH (P8A18_04740).
Step 6: L-Arginine <=> CO2 + Ammonia. Reaction R13308.

Reaction sequence 6
Step 1: Dimethylallyl diphosphate + Isopentenyl diphosphate <=> Geranyl diphosphate. Dimethylallyl diphosphate + Isopentenyl diphosphate <=> Diphosphate + Geranyl diphosphate (R01658, EC 2.5.1.1). Catalysed by geranylgeranyl diphosphate synthase, type I: P8A18_23510.
Step 2: Geranyl diphosphate + Isopentenyl diphosphate <=> trans,trans-Farnesyl diphosphate. Geranyl diphosphate + Isopentenyl diphosphate <=> Diphosphate + trans,trans-Farnesyl diphosphate (R02003, EC 2.5.1.10). Catalysed by geranylgeranyl diphosphate synthase, type I: P8A18_23510.
Step 3: trans,trans-Farnesyl diphosphate + Isopentenyl diphosphate <=> Geranylgeranyl diphosphate. trans,trans-Farnesyl diphosphate + Isopentenyl diphosphate <=> Diphosphate + Geranylgeranyl diphosphate (R02061, EC 2.5.1.29). Catalysed by geranylgeranyl diphosphate synthase, type I: P8A18_23510.

Reaction sequence 7 (genes listed for only part of it)
Step 1: 3-Methyl-2-oxobutanoic acid + Acetyl-CoA <=> alpha-Isopropylmalate. alpha-Isopropylmalate + CoA <=> Acetyl-CoA + 3-Methyl-2-oxobutanoic acid + H2O (R01213, EC 2.3.3.13). Catalysed by 2-isopropylmalate synthase: cimA (P8A18_24805).
Step 2: alpha-Isopropylmalate <=> (2R,3S)-3-Isopropylmalate. alpha-Isopropylmalate <=> 2-Isopropylmaleate + H2O (R03968, EC 4.2.1.33). Catalysed by 3-isopropylmalate/(R)-2-methylmalate dehydratase large subunit: leuC (P8A18_25105); 3-isopropylmalate/(R)-2-methylmalate dehydratase small subunit: leuD (P8A18_25110). Then: (2R,3S)-3-Isopropylmalate <=> 2-Isopropylmaleate + H2O (R04001, EC 4.2.1.33). Catalysed by 3-isopropylmalate/(R)-2-methylmalate dehydratase large subunit: leuC; 3-isopropylmalate/(R)-2-methylmalate dehydratase small subunit: leuD.
Step 3: (2R,3S)-3-Isopropylmalate => 4-Methyl-2-oxopentanoate. Reaction R04426 then R01652.

Reaction sequence 8 (genes listed for only part of it)
Step 1: D-Glucose 1-phosphate <=> dTDP-glucose. Reaction R02328.
Step 2: dTDP-glucose <=> dTDP-4-oxo-6-deoxy-D-glucose. Reaction R06513.
Step 3: dTDP-4-oxo-6-deoxy-D-glucose <=> dTDP-4-dehydro-beta-L-rhamnose (R06514, EC 5.1.3.13). Catalysed by dTDP-4-dehydrorhamnose 3,5-epimerase: rfbC (P8A18_10005).
Step 4: dTDP-4-dehydro-beta-L-rhamnose <=> dTDP-L-rhamnose. dTDP-L-rhamnose + NADP+ <=> dTDP-4-dehydro-beta-L-rhamnose + NADPH + H+ (R02777, EC 1.1.1.133). Catalysed by dTDP-4-dehydrorhamnose reductase: rfbD (P8A18_10010).

Reaction sequence 9 (genes listed for only part of it)
Step 1: Phosphoenolpyruvate + D-Erythrose 4-phosphate <=> 2-Dehydro-3-deoxy-D-arabino-heptonate 7-phosphate. Phosphoenolpyruvate + D-Erythrose 4-phosphate + H2O <=> 2-Dehydro-3-deoxy-D-arabino-heptonate 7-phosphate + Orthophosphate (R01826, EC 2.5.1.54). Catalysed by 3-deoxy-7-phosphoheptulonate synthase: aroF (P8A18_28985).
Step 2: 2-Dehydro-3-deoxy-D-arabino-heptonate 7-phosphate <=> 3-Dehydroquinate. 2-Dehydro-3-deoxy-D-arabino-heptonate 7-phosphate <=> 3-Dehydroquinate + Orthophosphate (R03083, EC 4.2.3.4). Catalysed by shikimate kinase / 3-dehydroquinate synthase: aroB (P8A18_04340).
Step 3: 3-Dehydroquinate <=> 3-Dehydroshikimate. 3-Dehydroquinate <=> 3-Dehydroshikimate + H2O (R03084, EC 4.2.1.10). Catalysed by 3-dehydroquinate dehydratase II: aroQ (P8A18_04335).
Step 4: 3-Dehydroshikimate <=> Shikimate. Reaction R02413.
Step 5: Shikimate <=> Shikimate 3-phosphate. ATP + Shikimate <=> ADP + Shikimate 3-phosphate (R02412, EC 2.7.1.71). Catalysed by shikimate kinase / 3-dehydroquinate synthase: aroB.
Step 6: Shikimate 3-phosphate <=> 5-O-(1-Carboxyvinyl)-3-phosphoshikimate. Phosphoenolpyruvate + Shikimate 3-phosphate <=> Orthophosphate + 5-O-(1-Carboxyvinyl)-3-phosphoshikimate (R03460, EC 2.5.1.19). Catalysed by 3-phosphoshikimate 1-carboxyvinyltransferase: aroA (P8A18_23320), aroA (P8A18_25585).
Step 7: 5-O-(1-Carboxyvinyl)-3-phosphoshikimate <=> Chorismate. 5-O-(1-Carboxyvinyl)-3-phosphoshikimate <=> Chorismate + Orthophosphate (R01714, EC 4.2.3.5). Catalysed by chorismate synthase: aroC (P8A18_04345).

Reaction sequence 10 (genes listed for only part of it)
Step 1: L-Glutamyl-tRNA(Glu) <=> (S)-4-Amino-5-oxopentanoate. Reaction R04109.
Step 2: (S)-4-Amino-5-oxopentanoate <=> 5-Aminolevulinate. Reaction R02272 (hemL), as in step 3 of reaction sequence 4.
Step 3: 5-Aminolevulinate <=> Porphobilinogen. Reaction R00036 (hemB), as in step 4 of reaction sequence 4.
Step 4: Porphobilinogen <=> Hydroxymethylbilane. Reaction R00084 (hemC), as in step 5 of reaction sequence 4.
Step 5: Hydroxymethylbilane <=> Uroporphyrinogen III. Reaction R03165.
Step 6: Uroporphyrinogen III <=> Precorrin 2. 2 S-Adenosyl-L-methionine + Uroporphyrinogen III <=> 2 S-Adenosyl-L-homocysteine + Precorrin 2 (R03194, EC 2.1.1.107). Catalysed by uroporphyrin-III C-methyltransferase / precorrin-2 dehydrogenase / sirohydrochlorin ferrochelatase: cobA (P8A18_04655).
Step 7: Precorrin 2 <=> Sirohydrochlorin. Precorrin 2 + NAD+ <=> Sirohydrochlorin + NADH + H+ (R03947, EC 1.3.1.76). Catalysed by uroporphyrin-III C-methyltransferase / precorrin-2 dehydrogenase / sirohydrochlorin ferrochelatase: cobA.
Step 8: Sirohydrochlorin <=> Siroheme. Siroheme + 2 H+ <=> Fe2+ + Sirohydrochlorin (R02864, EC 4.99.1.4). Catalysed by uroporphyrin-III C-methyltransferase / precorrin-2 dehydrogenase / sirohydrochlorin ferrochelatase: cobA.

Reaction sequence 11 (genes listed for only part of it)
Step 1: L-Aspartate <=> 4-Phospho-L-aspartate. Reaction R00480.
Step 2: 4-Phospho-L-aspartate <=> L-Aspartate 4-semialdehyde. Reaction R02291.
Step 3: L-Aspartate 4-semialdehyde <=> (2S,4S)-4-Hydroxy-2,3,4,5-tetrahydrodipicolinate. L-Aspartate 4-semialdehyde + Pyruvate <=> (2S,4S)-4-Hydroxy-2,3,4,5-tetrahydrodipicolinate + H2O (R10147, EC 4.3.3.7). Catalysed by 4-hydroxy-tetrahydrodipicolinate synthase: dapA (P8A18_25755).
Step 4: (2S,4S)-4-Hydroxy-2,3,4,5-tetrahydrodipicolinate <=> 2,3,4,5-Tetrahydrodipicolinate. 2,3,4,5-Tetrahydrodipicolinate + NAD+ + H2O <=> (2S,4S)-4-Hydroxy-2,3,4,5-tetrahydrodipicolinate + NADH + H+ (R04198, EC 1.17.1.8). Catalysed by 4-hydroxy-tetrahydrodipicolinate reductase: dapB (P8A18_25730). Alternatively: 2,3,4,5-Tetrahydrodipicolinate + NADP+ + H2O <=> (2S,4S)-4-Hydroxy-2,3,4,5-tetrahydrodipicolinate + NADPH + H+ (R04199, EC 1.17.1.8). Catalysed by 4-hydroxy-tetrahydrodipicolinate reductase: dapB.
Step 5: 2,3,4,5-Tetrahydrodipicolinate <=> LL-2,6-Diaminoheptanedioate. Reaction R07613.
Step 6: LL-2,6-Diaminoheptanedioate <=> meso-2,6-Diaminoheptanedioate (R02735, EC 5.1.1.7). Catalysed by diaminopimelate epimerase: dapF (P8A18_26010).
Step 7: meso-2,6-Diaminoheptanedioate <=> L-Lysine. meso-2,6-Diaminoheptanedioate <=> L-Lysine + CO2 (R00451, EC 4.1.1.20). Catalysed by diaminopimelate decarboxylase: P8A18_31300.

Reaction sequence 12 (genes listed for only part of it)
Step 1: D-Glucose 1-phosphate <=> ADP-glucose. Reaction R00948.
Step 2: ADP-glucose <=> Amylose. Reaction R02421.
Step 3: Amylose <=> Starch (R02110, EC 2.4.1.18). Catalysed by 1,4-alpha-glucan branching enzyme: glgB (P8A18_24380).
Step 4: Starch <=> Maltodextrin. Starch + n H2O <=> (n+1) Maltodextrin (R11261, EC 3.2.1.68). Catalysed by isoamylase: glgX (P8A18_24445), glgX (P8A18_27730).
Step 5: Maltodextrin <=> 1-alpha-D-[(1->4)-alpha-D-Glucosyl](n-1)-alpha-D-glucopyranoside (R01824, EC 5.4.99.15). Catalysed by (1->4)-alpha-D-glucan 1-alpha-D-glucosylmutase: treY (P8A18_27725).
Step 6: 1-alpha-D-[(1->4)-alpha-D-Glucosyl](n-1)-alpha-D-glucopyranoside <=> alpha,alpha-Trehalose. 1-alpha-D-[(1->4)-alpha-D-Glucosyl](n-1)-alpha-D-glucopyranoside + H2O <=> alpha,alpha-Trehalose + Maltodextrin (R11256, EC 3.2.1.141). Catalysed by maltooligosyltrehalose trehalohydrolase: treZ (P8A18_27685).

Reaction sequence 13 (genes listed for only part of it)
Step 1: L-Valine <=> 3-Methyl-2-oxobutanoic acid. Reaction R01214.
Step 2: 3-Methyl-2-oxobutanoic acid <=> 2-Dehydropantoate. 5,10-Methylenetetrahydrofolate + 3-Methyl-2-oxobutanoic acid + H2O <=> Tetrahydrofolate + 2-Dehydropantoate (R01226, EC 2.1.2.11). Catalysed by 3-methyl-2-oxobutanoate hydroxymethyltransferase: panB (P8A18_08430).
Step 3: 2-Dehydropantoate <=> (R)-Pantoate. Reaction R02472.
Step 4: New starting compound: L-Aspartate <=> beta-Alanine. L-Aspartate <=> beta-Alanine + CO2 (R00489, EC 4.1.1.11, 4.1.1.15). Catalysed by aspartate 1-decarboxylase: P8A18_31270; glutamate decarboxylase: P8A18_14690.
Step 5: (R)-Pantoate + beta-Alanine <=> Pantothenate. ATP + (R)-Pantoate + beta-Alanine <=> AMP + Diphosphate + Pantothenate (R02473, EC 6.3.2.1). Catalysed by pantoate--beta-alanine ligase: panC (P8A18_14530).

Reaction sequence 14 (genes listed for only part of it)
Step 1: L-Glutamate + L-Cysteine => gamma-L-Glutamyl-L-cysteine. ATP + L-Glutamate + L-Cysteine <=> ADP + Orthophosphate + gamma-L-Glutamyl-L-cysteine (R00894, EC 6.3.2.2). Catalysed by glutamate---cysteine ligase: egtA (P8A18_31690).
Step 2: New starting compound: L-Histidine => Hercynine. L-Histidine + 3 S-Adenosyl-L-methionine + H+ <=> Hercynine + 3 S-Adenosyl-L-homocysteine (R01169, EC 2.1.1.44). Catalysed by L-histidine Nalpha-methyltransferase: egtD (P8A18_31675).
Step 3: gamma-L-Glutamyl-L-cysteine + Hercynine => gamma-L-Glutamyl-S-(hercyn-2-yl)-L-cysteine S-oxide. Hercynine + gamma-L-Glutamyl-L-cysteine + Oxygen <=> gamma-L-Glutamyl-S-(hercyn-2-yl)-L-cysteine S-oxide + H2O (R11013, EC 1.14.99.50). Catalysed by gamma-glutamyl hercynylcysteine S-oxide synthase: egtB (P8A18_31685).
Step 4: gamma-L-Glutamyl-S-(hercyn-2-yl)-L-cysteine S-oxide => S-(Hercyn-2-yl)-L-cysteine S-oxide. gamma-L-Glutamyl-S-(hercyn-2-yl)-L-cysteine S-oxide + H2O <=> S-(Hercyn-2-yl)-L-cysteine S-oxide + L-Glutamate (R11021, EC 3.5.1.118). Catalysed by gamma-glutamyl hercynylcysteine S-oxide hydrolase: egtC (P8A18_31680).
Step 5: S-(Hercyn-2-yl)-L-cysteine S-oxide => Ergothioneine. Reaction R11023.

Reaction sequence 15 (genes listed for only part of it)
Step 1: Chorismate <=> Prephenate (R01715, EC 5.4.99.5). Catalysed by chorismate mutase: aroH (P8A18_05835).
Step 2: Prephenate <=> Phenylpyruvate. Prephenate <=> Phenylpyruvate + H2O + CO2 (R01373, EC 4.2.1.51). Catalysed by prephenate dehydratase: pheA (P8A18_16835).
Step 3: Phenylpyruvate <=> L-Phenylalanine. Reaction R00694.

Further reactions
7,9,12-Octaketide intermediate 1 <=> 7,9,12-Octaketide intermediate 2. 7,9,12-Octaketide intermediate 1 + NADPH + H+ <=> 7,9,12-Octaketide intermediate 2 + NADP+ (R09262, EC 1.1.1.-). Catalysed by ketoreductase: fabG (P8A18_34070).
18-Carbamoyl-3,5,7,9,11,13,15,17-octaoxooctadecanoyl-[acp] <=> C-9 Reduced nonaketamide. 18-Carbamoyl-3,5,7,9,11,13,15,17-octaoxooctadecanoyl-[acp] + NADPH + H+ <=> C-9 Reduced nonaketamide + NADP+ (R06642, EC 1.1.1.-). Catalysed by ketoreductase: fabG.
7,9,12-Decaketide intermediate 1 <=> 7,9,12-Decaketide intermediate 2. 7,9,12-Decaketide intermediate 1 + NADPH + H+ <=> 7,9,12-Decaketide intermediate 2 + NADP+ (R09263, EC 1.1.1.-). Catalysed by ketoreductase: fabG.
3-Oxo-OPC8-CoA <=> OPC6-CoA. OPC6-CoA + Acetyl-CoA <=> CoA + 3-Oxo-OPC8-CoA (R07891, EC 2.3.1.16). Catalysed by acetyl-CoA acyltransferase: P8A18_08755, P8A18_27440.
3-Oxo-OPC6-CoA <=> OPC4-CoA. OPC4-CoA + Acetyl-CoA <=> CoA + 3-Oxo-OPC6-CoA (R07895, EC 2.3.1.16). Catalysed by acetyl-CoA acyltransferase: P8A18_08755, P8A18_27440.
3-Oxo-OPC4-CoA <=> (+)-7-Isojasmonic acid CoA. (+)-7-Isojasmonic acid CoA + Acetyl-CoA <=> CoA + 3-Oxo-OPC4-CoA (R07899, EC 2.3.1.16). Catalysed by acetyl-CoA acyltransferase: P8A18_08755, P8A18_27440.
Geranylgeranyl diphosphate <=> Prephytoene diphosphate. 2 Geranylgeranyl diphosphate <=> Diphosphate + Prephytoene diphosphate (R02065, EC 2.5.1.32). Catalysed by 15-cis-phytoene synthase: hpnD (P8A18_30520).
Prephytoene diphosphate <=> 15-cis-Phytoene. Prephytoene diphosphate <=> Diphosphate + 15-cis-Phytoene (R04218, EC 2.5.1.32). Catalysed by 15-cis-phytoene synthase: hpnD.
Acetyl-CoA <=> Acetoacetyl-CoA. 2 Acetyl-CoA <=> CoA + Acetoacetyl-CoA (R00238, EC 2.3.1.16). Catalysed by acetyl-CoA acyltransferase: P8A18_08755, P8A18_27440.
(S)-3-Hydroxy-3-methylglutaryl-CoA <=> (R)-Mevalonate. (R)-Mevalonate + CoA + 2 NADP+ <=> (S)-3-Hydroxy-3-methylglutaryl-CoA + 2 NADPH + 2 H+ (R02082, EC 1.1.1.34). Catalysed by hydroxymethylglutaryl-CoA reductase (NADPH): P8A18_17320.
2-Phosphoglycolate <=> Glycolate. 2-Phosphoglycolate + H2O <=> Glycolate + Orthophosphate (R01334, EC 3.1.3.18). Catalysed by phosphoglycolate phosphatase: P8A18_19040.
Glycolate + Oxygen <=> Glyoxylate + Hydrogen peroxide (R00475, EC 1.1.3.15). Catalysed by glycolate dehydrogenase FAD-linked subunit: P8A18_11695.
Glycine <=> L-Serine. 5,10-Methylenetetrahydrofolate + Glycine + H2O <=> Tetrahydrofolate + L-Serine (R00945, EC 2.1.2.1). Catalysed by glycine hydroxymethyltransferase: glyA (P8A18_23910), glyA (P8A18_24530).
Glycine <=> Ammonia. Glycine + Tetrahydrofolate + NAD+ <=> 5,10-Methylenetetrahydrofolate + Ammonia + CO2 + NADH + H+ (R01221, EC 1.4.1.27). Catalysed by glycine cleavage system P protein (glycine dehydrogenase): gcvP (P8A18_03650); dihydrolipoyl dehydrogenase: lpdA (P8A18_08050), lpdA (P8A18_27705); glycine cleavage system T protein (aminomethyltransferase): gcvT (P8A18_24540); glycine cleavage system H protein: gcvH (P8A18_24535).
2,5-Diamino-6-(5-phospho-D-ribosylamino)pyrimidin-4(3H)-one <=> 5-Amino-6-(5'-phosphoribosylamino)uracil. 2,5-Diamino-6-(5-phospho-D-ribosylamino)pyrimidin-4(3H)-one + H2O <=> 5-Amino-6-(5'-phosphoribosylamino)uracil + Ammonia (R03459, EC 3.5.4.26). Catalysed by diaminohydroxyphosphoribosylaminopyrimidine deaminase / 5-amino-6-(5-phosphoribosylamino)uracil reductase: ribD (P8A18_04155).
5-Amino-6-(5'-phosphoribosylamino)uracil <=> 5-Amino-6-(5'-phospho-D-ribitylamino)uracil. 5-Amino-6-(5'-phospho-D-ribitylamino)uracil + NADP+ <=> 5-Amino-6-(5'-phosphoribosylamino)uracil + NADPH + H+ (R03458, EC 1.1.1.193). Catalysed by diaminohydroxyphosphoribosylaminopyrimidine deaminase / 5-amino-6-(5-phosphoribosylamino)uracil reductase: ribD.
5-Amino-6-(1-D-ribitylamino)uracil + L-3,4-Dihydroxybutan-2-one 4-phosphate <=> 6,7-Dimethyl-8-(D-ribityl)lumazine. 5-Amino-6-(1-D-ribitylamino)uracil + L-3,4-Dihydroxybutan-2-one 4-phosphate <=> 6,7-Dimethyl-8-(D-ribityl)lumazine + 2 H2O + Orthophosphate (R04457, EC 2.5.1.78). Catalysed by 6,7-dimethyl-8-ribityllumazine synthase: ribH (P8A18_04135).
Demethylmenaquinol <=> Menaquinol. Demethylmenaquinol + S-Adenosyl-L-methionine <=> Menaquinol + S-Adenosyl-L-homocysteine (R09736, EC 2.1.1.163). Catalysed by demethylmenaquinone methyltransferase / 2-methoxy-6-polyprenyl-1,4-benzoquinol methylase: P8A18_20130.
4-Hydroxybenzoate + all-trans-Polyprenyl diphosphate <=> 4-Hydroxy-3-polyprenylbenzoate. all-trans-Polyprenyl diphosphate + 4-Hydroxybenzoate <=> 4-Hydroxy-3-polyprenylbenzoate + Diphosphate (R05000, EC 2.5.1.39). Catalysed by 4-hydroxybenzoate polyprenyltransferase: mqnP (P8A18_14035).
2-Methoxy-6-all-trans-polyprenyl-1,4-benzoquinol <=> 5-Methoxy-2-methyl-3-(all-trans-polyprenyl)benzene-1,4-diol. S-Adenosyl-L-methionine + 2-Methoxy-6-all-trans-polyprenyl-1,4-benzoquinol <=> S-Adenosyl-L-homocysteine + 5-Methoxy-2-methyl-3-(all-trans-polyprenyl)benzene-1,4-diol (R09737, EC 2.1.1.201). Catalysed by demethylmenaquinone methyltransferase / 2-methoxy-6-polyprenyl-1,4-benzoquinol methylase: P8A18_20130.
D-Fructose 6-phosphate <=> D-Mannose 6-phosphate. D-Mannose 6-phosphate <=> D-Fructose 6-phosphate (R00772, EC 5.3.1.8). Catalysed by mannose-6-phosphate isomerase: manA (P8A18_12175).
D-Mannose 6-phosphate <=> D-Mannose 1-phosphate (R01818, EC 5.4.2.8). Catalysed by phosphomannomutase: P8A18_00500.
D-Mannose 1-phosphate <=> GDP-mannose. GTP + D-Mannose 1-phosphate <=> Diphosphate + GDP-mannose (R00885, EC 2.7.7.13). Catalysed by mannose-1-phosphate guanylyltransferase: P8A18_12240.
Indoleglycerol phosphate <=> Indole. Indoleglycerol phosphate <=> Indole + D-Glyceraldehyde 3-phosphate (R02340, EC 4.2.1.20). Catalysed by tryptophan synthase alpha chain: trpA (P8A18_07305).
L-Methionine <=> S-Adenosyl-L-methionine. Orthophosphate + Diphosphate + S-Adenosyl-L-methionine <=> ATP + L-Methionine + H2O (R00177, EC 2.5.1.6). Catalysed by S-adenosylmethionine synthetase: metK (P8A18_04245), metK (P8A18_33880).
O-Phospho-L-serine <=> N-[(2S)-2-Amino-2-carboxyethyl]-L-glutamate. O-Phospho-L-serine + L-Glutamate <=> N-[(2S)-2-Amino-2-carboxyethyl]-L-glutamate + Orthophosphate (R11705, EC 2.5.1.140). Catalysed by N-(2-amino-2-carboxyethyl)-L-glutamate synthase: sbnA (P8A18_17565).
3-Phosphonopyruvate <=> Phosphonoacetaldehyde. 3-Phosphonopyruvate <=> Phosphonoacetaldehyde + CO2 (R04053, EC 4.1.1.82). Catalysed by phosphonopyruvate decarboxylase: aepY (P8A18_04910).
Citrate <=> cis-Aconitate. Citrate <=> cis-Aconitate + H2O (R01325, EC 4.2.1.3). Catalysed by aconitate hydratase A / 2-methylisocitrate dehydratase: acnA (P8A18_27275).
cis-Aconitate <=> Isocitrate. Isocitrate <=> cis-Aconitate + H2O (R01900, EC 4.2.1.3). Catalysed by aconitate hydratase A / 2-methylisocitrate dehydratase: acnA.
(S)-Malate <=> Glyoxylate. (S)-Malate + CoA <=> Acetyl-CoA + H2O + Glyoxylate (R00472, EC 2.3.3.9). Catalysed by malate synthase: aceB (P8A18_28615).
1-(2-Carboxyphenylamino)-1-deoxy-D-ribulose 5-phosphate <=> Indoleglycerol phosphate. 1-(2-Carboxyphenylamino)-1-deoxy-D-ribulose 5-phosphate <=> Indoleglycerol phosphate + CO2 + H2O (R03508, EC 4.1.1.48). Catalysed by indole-3-glycerol phosphate synthase: trpC (P8A18_07315).
Indoleglycerol phosphate <=> L-Tryptophan. L-Serine + Indoleglycerol phosphate <=> L-Tryptophan + D-Glyceraldehyde 3-phosphate + H2O (R02722, EC 4.2.1.20). Catalysed by tryptophan synthase alpha chain: trpA.
L-Homoserine <=> O-Phospho-L-homoserine. ATP + L-Homoserine <=> ADP + O-Phospho-L-homoserine (R01771, EC 2.7.1.39). Catalysed by homoserine kinase: thrB (P8A18_23980).

The pathway described above: Biosynthesis of secondary metabolites - Streptomyces castrisilvae
KEGG pathway scat01110
Class: Pathway map
